693988.0 (lanl/friendlyNets): Thiamine metabolism
Organism: Bilophila sp. 4_1_30
9 reactions and 6 genes.
The model file names no subsystems; reactions are grouped by the subsystem or pathway that their identifiers have in BiGG, VMH, KEGG or MetaCyc, so a group may be only a fragment of its pathway.

reaction | equation | compartment | EC | gene rule | PMID
rxn03909_c0: 1-Deoxy-D-xylulose-5-phosphate pyruvate-lyase (carboxylating) | Pyruvate + H+ + Glyceraldehyde3-phosphate => CO2 + 1-deoxy-D-xylulose5-phosphate | cytosol | 2.2.1.7 | EGW44874.1 | -
rxn20643_c0: thiC (gene name) | S-Adenosyl-L-methionine + AIR <=> CO + Formate + L-Methionine + H+ + 4-Amino-5-phosphomethyl-2-methylpyrimidine + 5'-Deoxyadenosine | cytosol | 4.1.99.17 | EGW45856.1 | -
rxn03108_c0: ATP:4-amino-2-methyl-5-phosphomethylpyrimidine phosphotransferase | ATP + H+ + 4-Amino-5-phosphomethyl-2-methylpyrimidine => ADP + 4-Amino-2-methyl-5-diphosphomethylpyrimidine | cytosol | 2.7.4.7 | EGW45435.1 | -
rxn02305_c0: 2-methyl-4-amino-5-hydroxymethylpyrimidine-diphosphate:4-methyl-5-(2-phosphoethyl)-thiazole 2-methyl-4-aminopyridine-5-methenyltransferase | 4-Methyl-5--2-phosphoethyl-thiazole + 4-Amino-2-methyl-5-diphosphomethylpyrimidine => Thiamine phosphate + PPi | cytosol | 2.5.1.3 | EGW43177.1 | -
rxn00438_c0: ATP:thiamin-phosphate phosphotransferase | ATP + H+ + Thiamine phosphate => ADP + TPP | cytosol | 2.7.4.16 | EGW45624.1 | -
rxn23042_c0: thiamine-phosphate diphosphorylase | 2-(2-Carboxy-4-methylthiazol-5-yl)ethyl phosphate + 2 H+ + 4-Amino-2-methyl-5-diphosphomethylpyrimidine => CO2 + PPi + Thiamine phosphate | cytosol | 2.5.1.3 | EGW43177.1 | -
rxn01537_c0: Thiamin hydrolase | Thiamin + H2O => H+ + Toxopyrimidine + 4-Methyl-5--2-hydroxyethyl-thiazole | cytosol | 3.5.99.2 | - | -
rxn02484_c0: ATP:4-amino-5-hydroxymethyl-2-methylpyrimidine 5-phosphotransferase | Toxopyrimidine + ATP => 4-Amino-5-phosphomethyl-2-methylpyrimidine + ADP + H+ | cytosol | 2.7.1.49 | EGW45435.1 | -
rxn03075_c0: ATP:4-methyl-5-(2-hydroxyethyl)-thiazole 2-phosphotransferase | 4-Methyl-5--2-hydroxyethyl-thiazole + ATP => ADP + H+ + 4-Methyl-5--2-phosphoethyl-thiazole | cytosol | 2.7.1.50 | EGW44398.1 | -

Genes: EGW43177.1, EGW45435.1, EGW44874.1, EGW44398.1, EGW45624.1, EGW45856.1